Redox Metabolism in an organism or community that the file does not name
Subsystem of SRR9206319.asm1 (Gibbons-Lab/2021_microbiome_course_data), a genome-scale metabolic model of an organism or community that the file does not name. It holds 5 reactions and 5 genes.
The model file names no subsystems; reactions are grouped by the subsystem or pathway that their identifiers have in BiGG, VMH, KEGG or MetaCyc, so a group may be only a fragment of its pathway.

1. Aldehyde dehydrogenase  formaldehyde  NAD, EC 1.2.1.46
   Formaldehyde + H2O + Nicotinamide adenine dinucleotide → Formate + 2 H+ + Nicotinamide adenine dinucleotide - reduced  (cytosol)
   Genes: k141_537_1

2. CYTBD2
   2 H+ [cytosol] + Menaquinol 8 [cytosol] + 0.5 O2 [cytosol] → H2O [cytosol] + 2 H+ [extracellular space] + Menaquinone 8 [cytosol]
   Genes: k141_353_57

3. Nitronate Monooxygenase
   Ethanolamine + Reduced FMN + O2 → Acetaldehyde + FMN C17H19N4O9P + Nitrite + 6 H+  (cytosol)
   Genes: k141_579_41

4. CMCBTFL
   Carboxymycobactin T (R=8 carbon, final carbon is carboxyl group) [cytosol] + Iron (Fe3+) [extracellular space] → Iron(III) chelated carboxymycobactin T (R=8 carbon, final carbon is carboxyl group) [cytosol]
   Genes: k141_221_48 and k141_221_49

5. CMCBTFU
   Iron(III) chelated carboxymycobactin T (R=8 carbon, final carbon is carboxyl group) → Carboxymycobactin T (R=8 carbon, final carbon is carboxyl group) + Iron (Fe3+) + H+  (cytosol)
   Genes: k141_221_48 and k141_221_49